One subsystem of Hyphomicrobium-nitrativorans (paromita98/RECONSTRUCTION-OF-GENOME-SCALE-METABOLIC-MODEL), a genome-scale metabolic model of Hyphomicrobium nitrativorans: 11 reactions and 2 genes.

reaction | equation | compartment | EC | gene rule | PMID
D-Ribulose-5-phosphate 3-epimerase | D-Ribulose5-phosphate <=> D-Xylulose5-phosphate | cytosol | 5.1.3.1 | NC_022997_1_1239044_1238439 | -
D-Fructose 6-phosphate:D-glyceraldehyde-3-phosphate glycolaldehyde transferase | D-fructose-6-phosphate + Glyceraldehyde3-phosphate <=> D-Xylulose5-phosphate + D-Erythrose4-phosphate | cytosol | 2.2.1.1 | NC_022997_1_2320607_2318691 | -
Sedoheptulose-7-phosphate:D-glyceraldehyde-3-phosphate glycolaldehyde transferase | Glyceraldehyde3-phosphate + Sedoheptulose7-phosphate <=> ribose-5-phosphate + D-Xylulose5-phosphate | cytosol | 2.2.1.1 | NC_022997_1_2320607_2318691 | -
sedoheptulose-7-phosphate:D-glyceraldehyde-3-phosphate glycolaldehydetransferase | ribose-5-phosphate + Aminofructose 6-phosphate <=> Sedoheptulose7-phosphate + Iminoerythrose 4-phosphate | cytosol | 2.2.1.1 | NC_022997_1_2320607_2318691 | -
D-Sedoheptulose-7-phosphate:thiamin diphosphate glycolaldehydetransferase | TPP + Sedoheptulose7-phosphate <=> ribose-5-phosphate + 2-(1,2-Dihydroxyethyl)-TPP | cytosol | 2.2.1.1 | NC_022997_1_2320607_2318691 | -
D-xylulose-5-phosphate:thiamin diphosphate glycolaldehydetransferase | TPP + D-Xylulose5-phosphate <=> Glyceraldehyde3-phosphate + 2-(1,2-Dihydroxyethyl)-TPP | cytosol | 2.2.1.1 | NC_022997_1_2320607_2318691 | -
Sedoheptulose-7-phosphate:D-glyceraldehyde-3-phosphate glycolaldehyde transferase | Glyceraldehyde3-phosphate + Sedoheptulose7-phosphate <=> D-Xylulose5-phosphate + alpha-D-Ribose 5-phosphate | cytosol | 2.2.1.1 | NC_022997_1_2320607_2318691 | -
beta-D-Fructose 6-phosphate:D-glyceraldehyde-3-phosphate glycolaldehyde transferase | Glyceraldehyde3-phosphate + 6-O-phosphonato-beta-D-fructofuranose <=> D-Xylulose5-phosphate + D-Erythrose4-phosphate | cytosol | 2.2.1.1 | NC_022997_1_2320607_2318691 | -
sedoheptulose-7-phosphate:D-glyceraldehyde-3-phosphate glycolaldehydetransferase | Aminofructose 6-phosphate + alpha-D-Ribose 5-phosphate <=> Sedoheptulose7-phosphate + Iminoerythrose 4-phosphate | cytosol | 2.2.1.1 | NC_022997_1_2320607_2318691 | -
D-Sedoheptulose-7-phosphate:thiamin diphosphate glycolaldehydetransferase | TPP + Sedoheptulose7-phosphate <=> 2-(1,2-Dihydroxyethyl)-TPP + alpha-D-Ribose 5-phosphate | cytosol | 2.2.1.1 | NC_022997_1_2320607_2318691 | -
Ribulose Phosphate 3 Epimerase | L-ribulose-5-phosphate <=> L-Xylulose 5-phosphate | cytosol | 5.1.3.1 | NC_022997_1_1239044_1238439 | -

Genes: NC_022997_1_2320607_2318691, NC_022997_1_1239044_1238439

Subsystem: pentose phosphate pathway (partial)